Purine and Pyrimidine Biosynthesis in an organism or community that the file does not name
Subsystem of iEcHS_1320 (pascalaldo/bigg_models_data), a genome-scale metabolic model of an organism or community that the file does not name. It holds 25 reactions and 22 genes.
The model file names no subsystems; reactions are grouped by the subsystem or pathway that their identifiers have in BiGG, VMH, KEGG or MetaCyc, so a group may be only a fragment of its pathway.

reaction | equation | compartment | EC | gene rule | PMID
AIRC3: phosphoribosylaminoimidazole carboxylase (mutase rxn) | 5-amino-1-(5-phospho-D-ribosyl)imidazole-4-carboxylate <-> 5-phosphoribosyl-5-carboxyaminoimidazole | cytosol | 5.4.99.18 | EcHS_A0598 | -
ASPCT: aspartate carbamoyltransferase | L-Aspartate + Carbamoyl phosphate -> N-Carbamoyl-L-aspartate + H+ + Phosphate | cytosol | 2.1.3.2 | (EcHS_A4500 and EcHS_A4501) or EcHS_A4501 | -
DHORTS: dihydroorotase | (S)-Dihydroorotate + H2O <-> N-Carbamoyl-L-aspartate + H+ | cytosol | 3.5.2.3 | EcHS_A1185 | -
CTPS2: CTP synthase (glutamine) | ATP + L-Glutamine + H2O + UTP -> ADP + CTP + L-Glutamate + 2 H+ + Phosphate | cytosol | 6.3.4.2 | EcHS_A2924 | -
DHORD2: dihydoorotic acid dehydrogenase (quinone8) | (S)-Dihydroorotate + Ubiquinone-8 -> Orotate + Ubiquinol-8 | cytosol | - | EcHS_A1054 | -
ORPT: orotate phosphoribosyltransferase | Orotidine 5'-phosphate + Diphosphate <-> Orotate + 5-Phospho-alpha-D-ribose 1-diphosphate | cytosol | 2.4.2.10 | EcHS_A3851 | -
GLUPRT: glutamine phosphoribosyldiphosphate amidotransferase | L-Glutamine + H2O + 5-Phospho-alpha-D-ribose 1-diphosphate -> L-Glutamate + Diphosphate + 5-Phospho-beta-D-ribosylamine | cytosol | 2.4.2.14 | EcHS_A2463 | -
PRAGSr: phosphoribosylglycinamide synthase | ATP + Glycine + 5-Phospho-beta-D-ribosylamine <-> ADP + N1-(5-Phospho-D-ribosyl)glycinamide + H+ + Phosphate | cytosol | 6.3.4.13 | EcHS_A4239 | -
GARFT: phosphoribosylglycinamide formyltransferase | 10-Formyltetrahydrofolate + N1-(5-Phospho-D-ribosyl)glycinamide <-> N2-Formyl-N1-(5-phospho-D-ribosyl)glycinamide + H+ + 5,6,7,8-Tetrahydrofolate | cytosol | 2.1.2.2 | EcHS_A2635 | -
PRFGS: phosphoribosylformylglycinamidine synthase | ATP + N2-Formyl-N1-(5-phospho-D-ribosyl)glycinamide + L-Glutamine + H2O -> ADP + 2-(Formamido)-N1-(5-phospho-D-ribosyl)acetamidine + L-Glutamate + H+ + Phosphate | cytosol | 6.3.5.3 | EcHS_A2710 | -
PRAIS: phosphoribosylaminoimidazole synthase | ATP + 2-(Formamido)-N1-(5-phospho-D-ribosyl)acetamidine -> ADP + 5-amino-1-(5-phospho-D-ribosyl)imidazole + 2 H+ + Phosphate | cytosol | 6.3.3.1 | EcHS_A2634 | -
AIRC2: phosphoribosylaminoimidazole carboxylase | 5-amino-1-(5-phospho-D-ribosyl)imidazole + ATP + Bicarbonate -> 5-phosphoribosyl-5-carboxyaminoimidazole + ADP + H+ + Phosphate | cytosol | 6.3.4.18 | EcHS_A0597 | -
AICART: phosphoribosylaminoimidazolecarboxamide formyltransferase | 10-Formyltetrahydrofolate + 5-Amino-1-(5-Phospho-D-ribosyl)imidazole-4-carboxamide <-> 5-Formamido-1-(5-phospho-D-ribosyl)imidazole-4-carboxamide + 5,6,7,8-Tetrahydrofolate | cytosol | 2.1.2.3 | EcHS_A4240 | -
IMPC: IMP cyclohydrolase | H2O + IMP <-> 5-Formamido-1-(5-phospho-D-ribosyl)imidazole-4-carboxamide | cytosol | 2.1.2.3, 3.5.4.10 | EcHS_A4240 | -
GART: GAR transformylase-T | ATP + Formate + N1-(5-Phospho-D-ribosyl)glycinamide -> ADP + N2-Formyl-N1-(5-phospho-D-ribosyl)glycinamide + H+ + Phosphate | cytosol | 2.1.2, 2.1.2.- | EcHS_A1941 | -
DHORD5: dihydroorotic acid (menaquinone-8) | (S)-Dihydroorotate + Menaquinone 8 -> Menaquinol 8 + Orotate | cytosol | - | EcHS_A1054 | -
OMPDC: orotidine-5'-phosphate decarboxylase | H+ + Orotidine 5'-phosphate -> CO2 + UMP | cytosol | 4.1.1.23 | EcHS_A1393 | -
PRASCSi: phosphoribosylaminoimidazolesuccinocarboxamide synthase | 5-amino-1-(5-phospho-D-ribosyl)imidazole-4-carboxylate + L-Aspartate + ATP -> (S)-2-[5-Amino-1-(5-phospho-D-ribosyl)imidazole-4-carboxamido]succinate + ADP + H+ + Phosphate | cytosol | 6.3.2.6 | EcHS_A2607 | -
ADSL2r: adenylosuccinate lyase | (S)-2-[5-Amino-1-(5-phospho-D-ribosyl)imidazole-4-carboxamido]succinate <-> 5-Amino-1-(5-Phospho-D-ribosyl)imidazole-4-carboxamide + Fumarate | cytosol | 4.3.2.2 | EcHS_A1251 | -
ADSL1r: adenylsuccinate lyase | N6-(1,2-Dicarboxyethyl)-AMP <-> AMP + Fumarate | cytosol | 4.3.2.2 | EcHS_A1251 | -
DHORDfum: Fumarate dependent DHORD | (S)-Dihydroorotate + Fumarate -> Orotate + Succinate | cytosol | 1.3.98.1 | - | -
ADSS: adenylosuccinate synthase | L-Aspartate + GTP + IMP -> N6-(1,2-Dicarboxyethyl)-AMP + GDP + 2 H+ + Phosphate | cytosol | 6.3.4.4 | EcHS_A4420 | -
GMPR: GMP reductase | GMP + 2 H+ + NADPH -> IMP + NADP+ + Ammonium | cytosol | 1.7.1.7 | EcHS_A0109 | -
IMPD: IMP dehydrogenase | H2O + IMP + NAD+ -> H+ + NADH + Xanthosine 5'-phosphate | cytosol | 1.1.1.205 | EcHS_A2659 | -
GMPS2: GMP synthase | ATP + L-Glutamine + H2O + Xanthosine 5'-phosphate -> AMP + L-Glutamate + GMP + 2 H+ + Diphosphate | cytosol | 6.3.5.2 | EcHS_A2658 | -

Genes: EcHS_A1251, EcHS_A4420, EcHS_A4240, EcHS_A0597, EcHS_A0598, EcHS_A4500, EcHS_A4501, EcHS_A2924, EcHS_A1054, EcHS_A1185, EcHS_A2635, EcHS_A1941, EcHS_A2463, EcHS_A0109, EcHS_A2658, EcHS_A2659, EcHS_A1393, EcHS_A3851, EcHS_A4239, EcHS_A2634, EcHS_A2607, EcHS_A2710